# Biosynthesis of amino acids - Sphingobium indicum B90A
KEGG pathway sinb01230
Organism: Sphingobium indicum B90A (Prokaryotes > Bacteria > Alphaproteobacteria > Sphingobium)
The steps and any description are KEGG's general ones. This genome's genes are matched to them by orthology.
Class: Pathway map

Valine/isoleucine biosynthesis, pyruvate => valine / 2-oxobutanoate => isoleucine (module M00019, complete in this genome):
1) Pyruvate => (S)-2-Acetolactate. (S)-2-Acetolactate + CO2 <=> 2 Pyruvate (R00226, EC 2.2.1.6). Catalysed by acetolactate synthase I/II/III large subunit: SIDU_07270; acetolactate synthase I/III small subunit: SIDU_07280.
2) (S)-2-Acetolactate <=> 3-Hydroxy-3-methyl-2-oxobutanoic acid (R05071, EC 1.1.1.86). Catalysed by ketol-acid reductoisomerase: SIDU_07285.
3) 3-Hydroxy-3-methyl-2-oxobutanoic acid => (R)-2,3-Dihydroxy-3-methylbutanoate. (R)-2,3-Dihydroxy-3-methylbutanoate + NADP+ <=> 3-Hydroxy-3-methyl-2-oxobutanoic acid + NADPH + H+ (R04440, EC 1.1.1.86). Catalysed by ketol-acid reductoisomerase: SIDU_07285.
- Alternative to steps 2-3: (S)-2-Acetolactate => (R)-2,3-Dihydroxy-3-methylbutanoate. (R)-2,3-Dihydroxy-3-methylbutanoate + NADP+ <=> (S)-2-Acetolactate + NADPH + H+ (R04439, EC 1.1.1.86). Catalysed by ketol-acid reductoisomerase: SIDU_07285.
4) (R)-2,3-Dihydroxy-3-methylbutanoate => 3-Methyl-2-oxobutanoic acid. (R)-2,3-Dihydroxy-3-methylbutanoate <=> 3-Methyl-2-oxobutanoic acid + H2O (R04441, EC 4.2.1.9). Catalysed by dihydroxy-acid dehydratase: SIDU_17525.
5) 3-Methyl-2-oxobutanoic acid <=> L-Valine. L-Valine + 2-Oxoglutarate <=> 3-Methyl-2-oxobutanoic acid + L-Glutamate (R01214, EC 2.6.1.42). Catalysed by branched-chain amino acid aminotransferase: SIDU_16345.
6) New starting compound: 2-Oxobutanoate => (S)-2-Aceto-2-hydroxybutanoate. Pyruvate + 2-Oxobutanoate <=> (S)-2-Aceto-2-hydroxybutanoate + CO2 (R08648, EC 2.2.1.6). Catalysed by acetolactate synthase I/II/III large subunit: SIDU_07270; acetolactate synthase I/III small subunit: SIDU_07280.
7) (S)-2-Aceto-2-hydroxybutanoate <=> (R)-3-Hydroxy-3-methyl-2-oxopentanoate (R05069, EC 1.1.1.86). Catalysed by ketol-acid reductoisomerase: SIDU_07285.
8) (R)-3-Hydroxy-3-methyl-2-oxopentanoate => (R)-2,3-Dihydroxy-3-methylpentanoate. (R)-2,3-Dihydroxy-3-methylpentanoate + NADP+ <=> (R)-3-Hydroxy-3-methyl-2-oxopentanoate + NADPH + H+ (R05068, EC 1.1.1.86). Catalysed by ketol-acid reductoisomerase: SIDU_07285.
9) (R)-2,3-Dihydroxy-3-methylpentanoate => (S)-3-Methyl-2-oxopentanoic acid. (R)-2,3-Dihydroxy-3-methylpentanoate <=> (S)-3-Methyl-2-oxopentanoic acid + H2O (R05070, EC 4.2.1.9). Catalysed by dihydroxy-acid dehydratase: SIDU_17525.
10) (S)-3-Methyl-2-oxopentanoic acid <=> L-Isoleucine. L-Isoleucine + 2-Oxoglutarate <=> (S)-3-Methyl-2-oxopentanoic acid + L-Glutamate (R02199, EC 2.6.1.42). Catalysed by branched-chain amino acid aminotransferase: SIDU_16345.

Lysine biosynthesis, succinyl-DAP pathway, aspartate => lysine (module M00016, complete in this genome):
1) L-Aspartate => 4-Phospho-L-aspartate. ATP + L-Aspartate <=> ADP + 4-Phospho-L-aspartate (R00480, EC 2.7.2.4). Catalysed by aspartate kinase: SIDU_02600.
2) 4-Phospho-L-aspartate => L-Aspartate 4-semialdehyde. L-Aspartate 4-semialdehyde + Orthophosphate + NADP+ <=> 4-Phospho-L-aspartate + NADPH + H+ (R02291, EC 1.2.1.11). Catalysed by aspartate-semialdehyde dehydrogenase: SIDU_06180.
3) L-Aspartate 4-semialdehyde => (2S,4S)-4-Hydroxy-2,3,4,5-tetrahydrodipicolinate. L-Aspartate 4-semialdehyde + Pyruvate <=> (2S,4S)-4-Hydroxy-2,3,4,5-tetrahydrodipicolinate + H2O (R10147, EC 4.3.3.7). Catalysed by 4-hydroxy-tetrahydrodipicolinate synthase: SIDU_02100, SIDU_13325.
4) (2S,4S)-4-Hydroxy-2,3,4,5-tetrahydrodipicolinate => 2,3,4,5-Tetrahydrodipicolinate. 2,3,4,5-Tetrahydrodipicolinate + NAD+ + H2O <=> (2S,4S)-4-Hydroxy-2,3,4,5-tetrahydrodipicolinate + NADH + H+ (R04198, EC 1.17.1.8). Catalysed by 4-hydroxy-tetrahydrodipicolinate reductase: SIDU_05160. Alternatively: 2,3,4,5-Tetrahydrodipicolinate + NADP+ + H2O <=> (2S,4S)-4-Hydroxy-2,3,4,5-tetrahydrodipicolinate + NADPH + H+ (R04199, EC 1.17.1.8). Catalysed by 4-hydroxy-tetrahydrodipicolinate reductase: SIDU_05160.
5) 2,3,4,5-Tetrahydrodipicolinate => N-Succinyl-2-L-amino-6-oxoheptanedioate. Succinyl-CoA + 2,3,4,5-Tetrahydrodipicolinate + H2O <=> CoA + N-Succinyl-2-L-amino-6-oxoheptanedioate (R04365, EC 2.3.1.117). Catalysed by 2,3,4,5-tetrahydropyridine-2,6-dicarboxylate N-succinyltransferase: SIDU_17005.
6) N-Succinyl-2-L-amino-6-oxoheptanedioate => N-Succinyl-LL-2,6-diaminoheptanedioate. N-Succinyl-LL-2,6-diaminoheptanedioate + 2-Oxoglutarate <=> N-Succinyl-2-L-amino-6-oxoheptanedioate + L-Glutamate (R04475, EC 2.6.1.17). Catalysed by acetylornithine/N-succinyldiaminopimelate aminotransferase: SIDU_12525; N-succinyldiaminopimelate aminotransferase: SIDU_14025.
7) N-Succinyl-LL-2,6-diaminoheptanedioate => LL-2,6-Diaminoheptanedioate. N-Succinyl-LL-2,6-diaminoheptanedioate + H2O <=> Succinate + LL-2,6-Diaminoheptanedioate (R02734, EC 3.5.1.18). Catalysed by succinyl-diaminopimelate desuccinylase: SIDU_09660.
8) LL-2,6-Diaminoheptanedioate <=> meso-2,6-Diaminoheptanedioate (R02735, EC 5.1.1.7). Catalysed by diaminopimelate epimerase: SIDU_01090.
9) meso-2,6-Diaminoheptanedioate => L-Lysine. meso-2,6-Diaminoheptanedioate <=> L-Lysine + CO2 (R00451, EC 4.1.1.20). Catalysed by diaminopimelate decarboxylase: SIDU_00525, SIDU_07105.

Methionine biosynthesis, aspartate => homoserine => methionine (module M00017, complete in this genome):
1) L-Aspartate => 4-Phospho-L-aspartate. Reaction R00480 (SIDU_02600), as in step 1 of module M00016.
2) 4-Phospho-L-aspartate => L-Aspartate 4-semialdehyde. Reaction R02291 (SIDU_06180), as in step 2 of module M00016.
3) L-Aspartate 4-semialdehyde => L-Homoserine. L-Homoserine + NAD+ <=> L-Aspartate 4-semialdehyde + NADH + H+ (R01773, EC 1.1.1.3). Catalysed by homoserine dehydrogenase: SIDU_10145. Alternatively: L-Homoserine + NADP+ <=> L-Aspartate 4-semialdehyde + NADPH + H+ (R01775, EC 1.1.1.3). Catalysed by homoserine dehydrogenase: SIDU_10145.
4) L-Homoserine => O-Succinyl-L-homoserine. Succinyl-CoA + L-Homoserine <=> CoA + O-Succinyl-L-homoserine (R01777, EC 2.3.1.46). Catalysed by homoserine O-acetyltransferase/O-succinyltransferase: metX (SIDU_15155); homoserine O-succinyltransferase/O-acetyltransferase: SIDU_01530.
5) O-Succinyl-L-homoserine => L-Cystathionine. O-Succinyl-L-homoserine + L-Cysteine <=> L-Cystathionine + Succinate (R03260, EC 2.5.1.48). Catalysed by cystathionine gamma-synthase: SIDU_01785.
6) From the product of step 3: L-Homoserine => O-Phospho-L-homoserine. ATP + L-Homoserine <=> ADP + O-Phospho-L-homoserine (R01771, EC 2.7.1.39). Catalysed by homoserine kinase type II: SIDU_00760.
7) O-Phospho-L-homoserine => L-Cystathionine. Reaction R13363. No gene is listed for this step.
8) L-Cystathionine => L-Homocysteine. L-Cystathionine + H2O <=> L-Homocysteine + Ammonia + Pyruvate (R01286, EC 4.4.1.13). Catalysed by cysteine-S-conjugate beta-lyase: SIDU_10330.
9) L-Homocysteine => L-Methionine. 5-Methyltetrahydrofolate + L-Homocysteine <=> Tetrahydrofolate + L-Methionine (R00946, EC 2.1.1.13). Catalysed by 5-methyltetrahydrofolate--homocysteine methyltransferase: SIDU_00300, SIDU_00305.

Histidine biosynthesis, PRPP => histidine (module M00026, complete in this genome):
1) 5-Phospho-alpha-D-ribose 1-diphosphate => 1-(5-Phospho-D-ribosyl)-ATP. 1-(5-Phospho-D-ribosyl)-ATP + Diphosphate <=> ATP + 5-Phospho-alpha-D-ribose 1-diphosphate (R01071, EC 2.4.2.17). Catalysed by ATP phosphoribosyltransferase: hisG (SIDU_14710); ATP phosphoribosyltransferase regulatory subunit: SIDU_17035.
2) 1-(5-Phospho-D-ribosyl)-ATP => Phosphoribosyl-AMP. 1-(5-Phospho-D-ribosyl)-ATP + H2O <=> Phosphoribosyl-AMP + Diphosphate (R04035, EC 3.6.1.31). Catalysed by phosphoribosyl-ATP pyrophosphohydrolase: SIDU_06870.
3) Phosphoribosyl-AMP => 5-(5-Phospho-D-ribosylaminoformimino)-1-(5-phosphoribosyl)-imidazole-4-carboxamide. Phosphoribosyl-AMP + H2O <=> 5-(5-Phospho-D-ribosylaminoformimino)-1-(5-phosphoribosyl)-imidazole-4-carboxamide (R04037, EC 3.5.4.19). Catalysed by phosphoribosyl-AMP cyclohydrolase: SIDU_04535.
4) 5-(5-Phospho-D-ribosylaminoformimino)-1-(5-phosphoribosyl)-imidazole-4-carboxamide <=> N-(5'-Phospho-D-1'-ribulosylformimino)-5-amino-1-(5''-phospho-D-ribosyl)-4-imidazolecarboxamide (R04640, EC 5.3.1.16). Catalysed by phosphoribosylformimino-5-aminoimidazole carboxamide ribotide isomerase: SIDU_06855.
5) N-(5'-Phospho-D-1'-ribulosylformimino)-5-amino-1-(5''-phospho-D-ribosyl)-4-imidazolecarboxamide => D-erythro-1-(Imidazol-4-yl)glycerol 3-phosphate. N-(5'-Phospho-D-1'-ribulosylformimino)-5-amino-1-(5''-phospho-D-ribosyl)-4-imidazolecarboxamide + L-Glutamine <=> D-erythro-1-(Imidazol-4-yl)glycerol 3-phosphate + 1-(5'-Phosphoribosyl)-5-amino-4-imidazolecarboxamide + L-Glutamate (R04558, EC 4.3.2.10). Catalysed by imidazole glycerol-phosphate synthase subunit HisF: SIDU_06860; imidazole glycerol-phosphate synthase subunit HisH: SIDU_06850.
6) D-erythro-1-(Imidazol-4-yl)glycerol 3-phosphate => 3-(Imidazol-4-yl)-2-oxopropyl phosphate. D-erythro-1-(Imidazol-4-yl)glycerol 3-phosphate <=> 3-(Imidazol-4-yl)-2-oxopropyl phosphate + H2O (R03457, EC 4.2.1.19). Catalysed by imidazoleglycerol-phosphate dehydratase: SIDU_06845.
7) 3-(Imidazol-4-yl)-2-oxopropyl phosphate => L-Histidinol phosphate. L-Histidinol phosphate + 2-Oxoglutarate <=> 3-(Imidazol-4-yl)-2-oxopropyl phosphate + L-Glutamate (R03243, EC 2.6.1.9). Catalysed by histidinol-phosphate aminotransferase: SIDU_02645, SIDU_02650, SIDU_15165.
8) L-Histidinol phosphate => L-Histidinol. L-Histidinol phosphate + H2O <=> L-Histidinol + Orthophosphate (R03013, EC 3.1.3.15). Catalysed by histidinol-phosphatase: SIDU_14490.
9) L-Histidinol => L-Histidinal. L-Histidinol + NAD+ <=> L-Histidinal + NADH + H+ (R03012, EC 1.1.1.23). Catalysed by histidinol dehydrogenase: SIDU_14715.
10) L-Histidinal => L-Histidine. L-Histidinal + H2O + NAD+ <=> L-Histidine + NADH + H+ (R01163, EC 1.1.1.23). Catalysed by histidinol dehydrogenase: SIDU_14715.

Shikimate pathway, phosphoenolpyruvate + erythrose-4P => chorismate (module M00022, complete in this genome):
1) Phosphoenolpyruvate + D-Erythrose 4-phosphate => 2-Dehydro-3-deoxy-D-arabino-heptonate 7-phosphate. Phosphoenolpyruvate + D-Erythrose 4-phosphate + H2O <=> 2-Dehydro-3-deoxy-D-arabino-heptonate 7-phosphate + Orthophosphate (R01826, EC 2.5.1.54). Catalysed by 3-deoxy-7-phosphoheptulonate synthase: SIDU_13535.
2) 2-Dehydro-3-deoxy-D-arabino-heptonate 7-phosphate => 3-Dehydroquinate. 2-Dehydro-3-deoxy-D-arabino-heptonate 7-phosphate <=> 3-Dehydroquinate + Orthophosphate (R03083, EC 4.2.3.4). Catalysed by 3-dehydroquinate synthase: SIDU_02985.
3) 3-Dehydroquinate => 3-Dehydroshikimate. 3-Dehydroquinate <=> 3-Dehydroshikimate + H2O (R03084, EC 4.2.1.10). Catalysed by 3-dehydroquinate dehydratase II: SIDU_13480.
4) 3-Dehydroshikimate => Shikimate. Shikimate + NADP+ <=> 3-Dehydroshikimate + NADPH + H+ (R02413, EC 1.1.1.25). Catalysed by shikimate dehydrogenase: SIDU_15745.
5) Shikimate => Shikimate 3-phosphate. ATP + Shikimate <=> ADP + Shikimate 3-phosphate (R02412, EC 2.7.1.71). Catalysed by shikimate kinase: SIDU_02990.
6) Shikimate 3-phosphate => 5-O-(1-Carboxyvinyl)-3-phosphoshikimate. Phosphoenolpyruvate + Shikimate 3-phosphate <=> Orthophosphate + 5-O-(1-Carboxyvinyl)-3-phosphoshikimate (R03460, EC 2.5.1.19). Catalysed by 3-phosphoshikimate 1-carboxyvinyltransferase: SIDU_04610.
7) 5-O-(1-Carboxyvinyl)-3-phosphoshikimate => Chorismate. 5-O-(1-Carboxyvinyl)-3-phosphoshikimate <=> Chorismate + Orthophosphate (R01714, EC 4.2.3.5). Catalysed by chorismate synthase: SIDU_17080.

Tryptophan biosynthesis, chorismate => tryptophan (module M00023, complete in this genome):
1) Chorismate => Anthranilate. Chorismate + Ammonia <=> Anthranilate + Pyruvate + H2O (R00985, EC 4.1.3.27). Catalysed by anthranilate synthase component I: SIDU_06585; anthranilate synthase component II: SIDU_09640. Alternatively: Chorismate + L-Glutamine <=> Anthranilate + Pyruvate + L-Glutamate (R00986, EC 4.1.3.27). Catalysed by anthranilate synthase component I: SIDU_06585; anthranilate synthase component II: SIDU_09640.
2) Anthranilate => N-(5-Phospho-D-ribosyl)anthranilate. N-(5-Phospho-D-ribosyl)anthranilate + Diphosphate <=> Anthranilate + 5-Phospho-alpha-D-ribose 1-diphosphate (R01073, EC 2.4.2.18). Catalysed by anthranilate phosphoribosyltransferase: SIDU_09635.
3) N-(5-Phospho-D-ribosyl)anthranilate <=> 1-(2-Carboxyphenylamino)-1-deoxy-D-ribulose 5-phosphate (R03509, EC 5.3.1.24). Catalysed by phosphoribosylanthranilate isomerase: SIDU_04690.
4) 1-(2-Carboxyphenylamino)-1-deoxy-D-ribulose 5-phosphate => Indoleglycerol phosphate. 1-(2-Carboxyphenylamino)-1-deoxy-D-ribulose 5-phosphate <=> Indoleglycerol phosphate + CO2 + H2O (R03508, EC 4.1.1.48). Catalysed by indole-3-glycerol phosphate synthase: SIDU_09630.
5) Indoleglycerol phosphate => L-Tryptophan. L-Serine + Indoleglycerol phosphate <=> L-Tryptophan + D-Glyceraldehyde 3-phosphate + H2O (R02722, EC 4.2.1.20). Catalysed by tryptophan synthase alpha chain: trpA (SIDU_04680); tryptophan synthase beta chain: SIDU_04685.

Glycolysis, core module involving three-carbon compounds (module M00002, complete in this genome):
1) Glycerone phosphate <=> D-Glyceraldehyde 3-phosphate. D-Glyceraldehyde 3-phosphate <=> Glycerone phosphate (R01015, EC 5.3.1.1). Catalysed by triosephosphate isomerase (TIM): SIDU_06575.
2) D-Glyceraldehyde 3-phosphate <=> 3-Phospho-D-glyceroyl phosphate. D-Glyceraldehyde 3-phosphate + Orthophosphate + NAD+ <=> 3-Phospho-D-glyceroyl phosphate + NADH + H+ (R01061, EC 1.2.1.12). Catalysed by glyceraldehyde 3-phosphate dehydrogenase (phosphorylating): gapA (SIDU_07735).
3) 3-Phospho-D-glyceroyl phosphate <=> 3-Phospho-D-glycerate. ATP + 3-Phospho-D-glycerate <=> ADP + 3-Phospho-D-glyceroyl phosphate (R01512, EC 2.7.2.3). Catalysed by phosphoglycerate kinase: pgk (SIDU_07730).
4) 3-Phospho-D-glycerate <=> 2-Phospho-D-glycerate. 2-Phospho-D-glycerate <=> 3-Phospho-D-glycerate (R01518, EC 5.4.2.11). Catalysed by 2,3-bisphosphoglycerate-dependent phosphoglycerate mutase: gpmA (SIDU_03910); 2,3-bisphosphoglycerate-dependent phosphoglycerate mutase: SIDU_12840.
5) 2-Phospho-D-glycerate <=> Phosphoenolpyruvate. 2-Phospho-D-glycerate <=> Phosphoenolpyruvate + H2O (R00658, EC 4.2.1.11). Catalysed by enolase 1/2/3: eno (SIDU_07365).
6) Phosphoenolpyruvate => Pyruvate. ATP + Pyruvate <=> ADP + Phosphoenolpyruvate (R00200, EC 2.7.1.40). Catalysed by pyruvate kinase: SIDU_13635.

Ornithine biosynthesis, glutamate => ornithine (module M00028, complete in this genome):
1) L-Glutamate => N-Acetyl-L-glutamate. Acetyl-CoA + L-Glutamate <=> CoA + N-Acetyl-L-glutamate (R00259, EC 2.3.1.1). Catalysed by glutamate N-acetyltransferase / amino-acid N-acetyltransferase: SIDU_06360.
2) N-Acetyl-L-glutamate => N-Acetyl-L-glutamate 5-phosphate. ATP + N-Acetyl-L-glutamate <=> ADP + N-Acetyl-L-glutamate 5-phosphate (R02649, EC 2.7.2.8). Catalysed by acetylglutamate kinase: SIDU_10355.
3) N-Acetyl-L-glutamate 5-phosphate => N-Acetyl-L-glutamate 5-semialdehyde. N-Acetyl-L-glutamate 5-semialdehyde + Orthophosphate + NADP+ <=> N-Acetyl-L-glutamate 5-phosphate + NADPH + H+ (R03443, EC 1.2.1.38). Catalysed by N-acetyl-gamma-glutamyl-phosphate reductase: SIDU_07980.
4) N-Acetyl-L-glutamate 5-semialdehyde => N-Acetylornithine. N-Acetylornithine + 2-Oxoglutarate <=> N-Acetyl-L-glutamate 5-semialdehyde + L-Glutamate (R02283, EC 2.6.1.11). Catalysed by acetylornithine/N-succinyldiaminopimelate aminotransferase: SIDU_12525.
5) N-Acetylornithine => L-Ornithine. N-Acetylornithine + L-Glutamate <=> L-Ornithine + N-Acetyl-L-glutamate (R02282, EC 2.3.1.35). Catalysed by glutamate N-acetyltransferase / amino-acid N-acetyltransferase: SIDU_06360.

Pentose phosphate pathway, non-oxidative phase, fructose-6P => ribose-5P (module M00007, complete in this genome):
1) D-Fructose 6-phosphate + D-Glyceraldehyde 3-phosphate <=> D-Erythrose 4-phosphate + D-Xylulose 5-phosphate (R01067, EC 2.2.1.1). Catalysed by transketolase: SIDU_07740.
2) D-Erythrose 4-phosphate + D-Fructose 6-phosphate <=> Sedoheptulose 7-phosphate + D-Glyceraldehyde 3-phosphate. Sedoheptulose 7-phosphate + D-Glyceraldehyde 3-phosphate <=> D-Erythrose 4-phosphate + D-Fructose 6-phosphate (R08575, EC 2.2.1.2). Catalysed by transaldolase: SIDU_01445.
3) Sedoheptulose 7-phosphate + D-Glyceraldehyde 3-phosphate <=> D-Ribose 5-phosphate + D-Xylulose 5-phosphate (R01641, EC 2.2.1.1). Catalysed by transketolase: SIDU_07740.
4) D-Xylulose 5-phosphate <=> D-Ribulose 5-phosphate. D-Ribulose 5-phosphate <=> D-Xylulose 5-phosphate (R01529, EC 5.1.3.1). Catalysed by ribulose-phosphate 3-epimerase: SIDU_14065.
5) D-Ribulose 5-phosphate <=> D-Ribose 5-phosphate. D-Ribose 5-phosphate <=> D-Ribulose 5-phosphate (R01056, EC 5.3.1.6). Catalysed by ribose 5-phosphate isomerase B: SIDU_04470.

Serine biosynthesis, glycerate-3P => serine (module M00020, complete in this genome):
1) 3-Phospho-D-glycerate <=> 3-Phosphonooxypyruvate. 3-Phospho-D-glycerate + NAD+ <=> 3-Phosphonooxypyruvate + NADH + H+ (R01513, EC 1.1.1.95). Catalysed by D-3-phosphoglycerate dehydrogenase / 2-oxoglutarate reductase: SIDU_17030.
2) 3-Phosphonooxypyruvate <=> O-Phospho-L-serine. O-Phospho-L-serine + 2-Oxoglutarate <=> 3-Phosphonooxypyruvate + L-Glutamate (R04173, EC 2.6.1.52). Catalysed by phosphoserine aminotransferase: SIDU_17025.
3) O-Phospho-L-serine => L-Serine. O-Phospho-L-serine + H2O <=> L-Serine + Orthophosphate (R00582, EC 3.1.3.3). Catalysed by phosphoserine phosphatase: SIDU_07260.

Citrate cycle, first carbon oxidation, oxaloacetate => 2-oxoglutarate (module M00010, complete in this genome):
1) Oxaloacetate + Acetyl-CoA => Citrate. Citrate + CoA <=> Acetyl-CoA + H2O + Oxaloacetate (R00351, EC 2.3.3.1). Catalysed by citrate synthase: gltA (SIDU_09600).
2) Citrate => Isocitrate. Citrate <=> cis-Aconitate + H2O (R01325, EC 4.2.1.3). Catalysed by aconitate hydratase A / 2-methylisocitrate dehydratase: SIDU_03800. Then: Isocitrate <=> cis-Aconitate + H2O (R01900, EC 4.2.1.3). Catalysed by aconitate hydratase A / 2-methylisocitrate dehydratase: SIDU_03800. Alternatively: Citrate <=> Isocitrate (R01324, EC 4.2.1.3). Catalysed by aconitate hydratase A / 2-methylisocitrate dehydratase: SIDU_03800.
3) Isocitrate => 2-Oxoglutarate. Isocitrate + NADP+ <=> Oxalosuccinate + NADPH + H+ (R01899, EC 1.1.1.42). Catalysed by isocitrate dehydrogenase: SIDU_02905. Then: Oxalosuccinate <=> 2-Oxoglutarate + CO2 (R00268, EC 1.1.1.42). Catalysed by isocitrate dehydrogenase: SIDU_02905. Alternatively: Isocitrate + NADP+ <=> 2-Oxoglutarate + CO2 + NADPH + H+ (R00267, EC 1.1.1.42). Catalysed by isocitrate dehydrogenase: SIDU_02905.

Proline biosynthesis, glutamate => proline (module M00015, complete in this genome):
1) L-Glutamate => L-Glutamyl 5-phosphate. ATP + L-Glutamate <=> ADP + L-Glutamyl 5-phosphate (R00239, EC 2.7.2.11). Catalysed by glutamate 5-kinase: SIDU_01205.
2) L-Glutamyl 5-phosphate => L-Glutamate 5-semialdehyde. L-Glutamate 5-semialdehyde + Orthophosphate + NADP+ <=> L-Glutamyl 5-phosphate + NADPH + H+ (R03313, EC 1.2.1.41). Catalysed by glutamate-5-semialdehyde dehydrogenase: proA (SIDU_16375).
3) L-Glutamate 5-semialdehyde => (S)-1-Pyrroline-5-carboxylate. L-Glutamate 5-semialdehyde <=> (S)-1-Pyrroline-5-carboxylate + H2O (R03314). Non-enzymatic.
4) (S)-1-Pyrroline-5-carboxylate => L-Proline. L-Proline + NADP+ <=> (S)-1-Pyrroline-5-carboxylate + NADPH + H+ (R01251, EC 1.5.1.2). Catalysed by pyrroline-5-carboxylate reductase: SIDU_02305.

Arginine biosynthesis, ornithine => arginine (module M00844, complete in this genome):
1) Carbamoyl phosphate + L-Ornithine => L-Citrulline. Carbamoyl phosphate + L-Ornithine <=> Orthophosphate + L-Citrulline (R01398, EC 2.1.3.3). Catalysed by ornithine carbamoyltransferase: SIDU_12520.
2) L-Citrulline + L-Aspartate => N-(L-Arginino)succinate. ATP + L-Citrulline + L-Aspartate <=> AMP + Diphosphate + N-(L-Arginino)succinate (R01954, EC 6.3.4.5). Catalysed by argininosuccinate synthase: SIDU_12760.
3) N-(L-Arginino)succinate => L-Arginine + Fumarate. N-(L-Arginino)succinate <=> Fumarate + L-Arginine (R01086, EC 4.3.2.1). Catalysed by argininosuccinate lyase: SIDU_00515.

Cysteine biosynthesis, serine => cysteine (module M00021, complete in this genome):
1) L-Serine => O-Acetyl-L-serine. L-Serine + Acetyl-CoA <=> O-Acetyl-L-serine + CoA (R00586, EC 2.3.1.30). Catalysed by serine O-acetyltransferase: SIDU_02260, SIDU_04025.
2) O-Acetyl-L-serine + Hydrogen sulfide => L-Cysteine. O-Acetyl-L-serine + Hydrogen sulfide <=> L-Cysteine + Acetate (R00897, EC 2.5.1.47). Catalysed by cysteine synthase: SIDU_00825, SIDU_09130.

Phenylalanine biosynthesis, chorismate => phenylpyruvate => phenylalanine (module M00024, partly present):
1) Chorismate <=> Prephenate (R01715, EC 5.4.99.5). Catalysed by chorismate mutase: SIDU_01010.
2) Prephenate => Phenylpyruvate. Prephenate <=> Phenylpyruvate + H2O + CO2 (R01373, EC 4.2.1.51). Catalysed by prephenate dehydratase: SIDU_00385.
3) Phenylpyruvate => L-Phenylalanine. L-Phenylalanine + 2-Oxoglutarate <=> Phenylpyruvate + L-Glutamate (R00694, EC 2.6.1.1, 2.6.1.9). Catalysed by aspartate aminotransferase: SIDU_09745; histidinol-phosphate aminotransferase: SIDU_02645, SIDU_02650, SIDU_15165.

Isoleucine biosynthesis, pyruvate => 2-oxobutanoate (module M00535, partly present):
1) Pyruvate => (R)-2-Methylmalate. Reaction R07399. No gene is listed for this step.
2) (R)-2-Methylmalate => 2-Methylmaleate. (R)-2-Methylmalate <=> 2-Methylmaleate + H2O (R03896, EC 4.2.1.35). Catalysed by 3-isopropylmalate/(R)-2-methylmalate dehydratase large subunit: SIDU_00710; 3-isopropylmalate/(R)-2-methylmalate dehydratase small subunit: SIDU_00715.
3) 2-Methylmaleate => D-erythro-3-Methylmalate. 2-Methylmaleate + H2O <=> D-erythro-3-Methylmalate (R03898, EC 4.2.1.35). Catalysed by 3-isopropylmalate/(R)-2-methylmalate dehydratase large subunit: SIDU_00710; 3-isopropylmalate/(R)-2-methylmalate dehydratase small subunit: SIDU_00715.
4) D-erythro-3-Methylmalate => 2-Oxobutanoate. 2-Oxobutanoate + CO2 + NADH + H+ <=> D-erythro-3-Methylmalate + NAD+ (R00994, EC 1.1.1.85). Catalysed by 3-isopropylmalate dehydrogenase: SIDU_04190.

Further reactions:
- L-Threonine => 2-Oxobutanoate. L-Threonine <=> 2-Oxobutanoate + Ammonia (R00996, EC 4.3.1.19). Catalysed by threonine dehydratase: SIDU_07005.
- L-Methionine => S-Adenosyl-L-methionine. Orthophosphate + Diphosphate + S-Adenosyl-L-methionine <=> ATP + L-Methionine + H2O (R00177, EC 2.5.1.6). Catalysed by S-adenosylmethionine synthetase: SIDU_08210.
- S-Adenosyl-L-homocysteine => S-Ribosyl-L-homocysteine. S-Adenosyl-L-homocysteine + H2O <=> S-Ribosyl-L-homocysteine + Adenine (R00194, EC 3.2.2.9). Catalysed by adenosylhomocysteine nucleosidase: SIDU_12440.
- O-Phospho-L-homoserine => L-Threonine. O-Phospho-L-homoserine + H2O <=> L-Threonine + Orthophosphate (R01466, EC 4.2.3.1). Catalysed by threonine synthase: SIDU_10390.
- D-Fructose 1,6-bisphosphate <=> D-Glyceraldehyde 3-phosphate. D-Fructose 1,6-bisphosphate <=> Glycerone phosphate + D-Glyceraldehyde 3-phosphate (R01068, EC 4.1.2.13). Catalysed by fructose-bisphosphate aldolase, class I: SIDU_07725.
- Prephenate => 3-(4-Hydroxyphenyl)pyruvate. Prephenate + NAD+ <=> 3-(4-Hydroxyphenyl)pyruvate + CO2 + NADH + H+ (R01728, EC 1.3.1.12). Catalysed by cyclohexadieny/prephenate dehydrogenase: SIDU_15170.
- 3-(4-Hydroxyphenyl)pyruvate => L-Tyrosine. L-Tyrosine + 2-Oxoglutarate <=> 3-(4-Hydroxyphenyl)pyruvate + L-Glutamate (R00734, EC 2.6.1.1, 2.6.1.9). Catalysed by aspartate aminotransferase: SIDU_09745; histidinol-phosphate aminotransferase: SIDU_02645, SIDU_02650, SIDU_15165.
- L-Arogenate => L-Tyrosine. L-Arogenate + NAD+ <=> L-Tyrosine + CO2 + NADH + H+ (R00732, EC 1.3.1.43). Catalysed by cyclohexadieny/prephenate dehydrogenase: SIDU_15170.
- L-Arogenate => L-Phenylalanine. L-Arogenate <=> L-Phenylalanine + H2O + CO2 (R00691, EC 4.2.1.51). Catalysed by prephenate dehydratase: SIDU_00385.
- D-Ribose 5-phosphate => 5-Phospho-alpha-D-ribose 1-diphosphate. ATP + D-Ribose 5-phosphate <=> AMP + 5-Phospho-alpha-D-ribose 1-diphosphate (R01049, EC 2.7.6.1). Catalysed by ribose-phosphate pyrophosphokinase: SIDU_12160, SIDU_14505.
- 3-Methyl-2-oxobutanoic acid => alpha-Isopropylmalate. alpha-Isopropylmalate + CoA <=> Acetyl-CoA + 3-Methyl-2-oxobutanoic acid + H2O (R01213, EC 2.3.3.13). Catalysed by 2-isopropylmalate synthase: SIDU_07305.
- alpha-Isopropylmalate => (2R,3S)-3-Isopropylmalate. (2R,3S)-3-Isopropylmalate <=> alpha-Isopropylmalate (R10170, EC 4.2.1.33). Catalysed by 3-isopropylmalate/(R)-2-methylmalate dehydratase large subunit: SIDU_00710; 3-isopropylmalate/(R)-2-methylmalate dehydratase small subunit: SIDU_00715.
- (2R,3S)-3-Isopropylmalate => 4-Methyl-2-oxopentanoate. (2R,3S)-3-Isopropylmalate + NAD+ <=> 4-Methyl-2-oxopentanoate + CO2 + NADH + H+ (R10052, EC 1.1.1.85). Catalysed by 3-isopropylmalate dehydrogenase: SIDU_04190.
- L-Aspartate <=> Oxaloacetate. L-Aspartate + 2-Oxoglutarate <=> Oxaloacetate + L-Glutamate (R00355, EC 2.6.1.1). Catalysed by aspartate aminotransferase: SIDU_09745.
- L-Aspartate => L-Asparagine. ATP + L-Aspartate + L-Glutamine + H2O <=> AMP + Diphosphate + L-Asparagine + L-Glutamate (R00578, EC 6.3.5.4). Catalysed by asparagine synthase (glutamine-hydrolysing): SIDU_07055.
- L-Glutamate => L-Glutamine. ATP + L-Glutamate + Ammonia <=> ADP + Orthophosphate + L-Glutamine (R00253, EC 6.3.1.2). Catalysed by glutamine synthetase: glnA (SIDU_05240).
- L-Glutamine => L-Glutamate. 2 L-Glutamate + NADP+ <=> L-Glutamine + 2-Oxoglutarate + NADPH + H+ (R00114, EC 1.4.1.13). Catalysed by glutamate synthase (NADPH) large chain: SIDU_14115; glutamate synthase (NADPH) small chain: SIDU_14105.
- L-Threonine <=> Glycine. L-Threonine <=> Glycine + Acetaldehyde (R00751, EC 4.1.2.48). Catalysed by threonine aldolase: SIDU_16340.
- Glycine <=> L-Serine. 5,10-Methylenetetrahydrofolate + Glycine + H2O <=> Tetrahydrofolate + L-Serine (R00945, EC 2.1.2.1). Catalysed by glycine hydroxymethyltransferase: glyA (SIDU_04465).
- L-Serine => Pyruvate. L-Serine <=> Pyruvate + Ammonia (R00220, EC 4.3.1.17, 4.3.1.19). Catalysed by L-serine dehydratase: SIDU_07890; threonine dehydratase: SIDU_07005.
- (S)-1-Pyrroline-5-carboxylate => L-Proline. L-Proline + NAD+ <=> (S)-1-Pyrroline-5-carboxylate + NADH + H+ (R01248, EC 1.5.1.2). Catalysed by pyrroline-5-carboxylate reductase: SIDU_02305.
- O-Phospho-L-serine => L-Cysteine. O-Phospho-L-serine + Hydrogen sulfide <=> L-Cysteine + Orthophosphate (R07274, EC 2.5.1.47). Catalysed by cysteine synthase: SIDU_00825, SIDU_09130.
- L-Phenylalanine => L-Tyrosine. Tetrahydrobiopterin + L-Phenylalanine + Oxygen <=> Dihydrobiopterin + L-Tyrosine + H2O (R01795, EC 1.14.16.1). Catalysed by phenylalanine-4-hydroxylase: SIDU_18130.
- L-Histidinol => L-Histidine. L-Histidinol + 2 NAD+ + H2O <=> L-Histidine + 2 NADH + 2 H+ (R01158, EC 1.1.1.23). Catalysed by histidinol dehydrogenase: SIDU_14715.
- L-Leucine <=> 4-Methyl-2-oxopentanoate. L-Leucine + 2-Oxoglutarate <=> 4-Methyl-2-oxopentanoate + L-Glutamate (R01090, EC 2.6.1.42). Catalysed by branched-chain amino acid aminotransferase: SIDU_16345.

Modules complete in this genome:
- Valine/isoleucine biosynthesis, pyruvate => valine / 2-oxobutanoate => isoleucine (M00019)
- Serine biosynthesis, glycerate-3P => serine (M00020)
- Cysteine biosynthesis, serine => cysteine (M00021)
- Shikimate pathway, phosphoenolpyruvate + erythrose-4P => chorismate (M00022)
- Tryptophan biosynthesis, chorismate => tryptophan (M00023)
- Histidine biosynthesis, PRPP => histidine (M00026)
- Ornithine biosynthesis, glutamate => ornithine (M00028)
- Citrate cycle, first carbon oxidation, oxaloacetate => 2-oxoglutarate (M00010)
- Glycolysis, core module involving three-carbon compounds (M00002)
- PRPP biosynthesis, ribose-5P => PRPP (M00005)
- Pentose phosphate pathway, non-oxidative phase, fructose-6P => ribose-5P (M00007)
- Proline biosynthesis, glutamate => proline (M00015)
- Lysine biosynthesis, succinyl-DAP pathway, aspartate => lysine (M00016)
- Methionine biosynthesis, aspartate => homoserine => methionine (M00017)
- Threonine biosynthesis, aspartate => homoserine => threonine (M00018)
- Isoleucine biosynthesis, threonine => 2-oxobutanoate => isoleucine (M00570)
- Leucine biosynthesis, 2-oxoisovalerate => 2-oxoisocaproate (M00432)
- Arginine biosynthesis, ornithine => arginine (M00844)
